1134454.3 (emmamglass/PATHGENN): Pentose phosphate pathway
Organism: Cutibacterium acnes HL096PA1
17 reactions and 30 genes.
The model file names no subsystems; reactions are grouped by the subsystem or pathway that their identifiers have in BiGG, VMH, KEGG or MetaCyc, so a group may be only a fragment of its pathway.
Identifiers like pak:HMPREF0675_3411 are KEGG genes, often of other species, which seem to stand in for this genome's matching genes.

reaction | equation | compartment | EC | gene rule | PMID
rxn15220_c: ATP:2-dehydro-3-deoxy-D-gluconate 6-phosphotransferase | ATP + 2-keto-3-deoxygluconate <=> ADP + 2-Dehydro-3-deoxy-D-galactonate 6-phosphate + H+ | cytosol | 2.7.1.45 | pak:HMPREF0675_3411 or pac:PPA0883 | -
rxn27876_c: ATP:(R)-glycerate 2-phosphotransferase | Glycerate + ATP <=> ADP + H+ + 2-Phospho-D-glycerate | cytosol | 2.7.1.-, 2.7.1.165, 2.7.1.31 | pac:PPA2299 | -
rxn00784_c: 2-Deoxy-D-Ribose-5-Phosphate Acetaldehyde-Lyase (D-Glyceraldehyde-3-Phosphate-Forming) | deoxyribose-5-phosphate <=> Acetaldehyde + Glyceraldehyde3-phosphate | cytosol | 4.1.2.4 | pac:PPA1214 or pac:PPA2045 | -
rxn34273_c: Transketolase | D-Xylulose5-phosphate + alpha-D-Ribose 5-phosphate <=> Glyceraldehyde3-phosphate + Sedoheptulose7-phosphate | cytosol | 2.2.1.1 | pac:PPA2318 or apv:Apar_0129 | -
rxn27536_c: D-Fructose 6-phosphate:D-glyceraldehyde-3-phosphate glycolaldehyde transferase | D-Xylulose5-phosphate + D-Erythrose4-phosphate <=> Glyceraldehyde3-phosphate + 6-O-phosphonato-beta-D-fructofuranose | cytosol | 2.2.1.1 | pac:PPA2318 or apv:Apar_0129 | -
rxn33318_c: Transaldolase | Glyceraldehyde3-phosphate + Sedoheptulose7-phosphate <=> D-fructose-6-phosphate + D-Erythrose4-phosphate | cytosol | 2.2.1.2 | pak:HMPREF0675_3492 | -
rxn03884_c: 2-Dehydro-3-Deoxy-D-Gluconate-6-Phosphate D-Glyceraldehyde-3-Phosphate-Lyase | 2-Keto-3-deoxy-6-phosphogluconate <=> Pyruvate + Glyceraldehyde3-phosphate | cytosol | 4.1.2.-, 4.1.2.14 | pak:HMPREF0675_5194 or pak:HMPREF0675_3412 | -
rxn33469_c: Ribokinase | D-Ribose + ATP <=> ADP + H+ + ribose-5-phosphate | cytosol | 2.7.1.15 | mbj:KQ51_01759 or ccap:AES38_01365 or phei:NCTC12003_01174 or pac:PPA1211 or pach:PAGK_0016 | -
rxn38284_c: 5-phosphoribose isomerase | ribose-5-phosphate <=> D-Ribulose5-phosphate | cytosol | 5.3.1.6 | pac:PPA2324 or pak:HMPREF0675_4661 | -
rxn38009_c: Phosphogluconate Dehydrogenase (Decarboxylating) | NADP + 6-Phospho-D-gluconate <=> NADPH + CO2 + D-Ribulose5-phosphate | cytosol | 1.1.1.351, 1.1.1.44 | mkr:MKOR_00050 or pak:HMPREF0675_4667 or snu:SPNA45_01674 | -
rxn28146_c: Erythrose-4-Phosphate Epimerase | D-Ribulose5-phosphate <=> D-Xylulose5-phosphate | cytosol | 5.1.3.1 | pak:HMPREF0675_4261 | -
rxn38273_c: 5-phosphoribose pyrophosphorylase | ATP + ribose-5-phosphate <=> AMP + H+ + PRPP | cytosol | 2.7.6.1 | pac:PPA0531 | -
rxn01987_c: Deoxyribokinase | ADP + H+ + deoxyribose-5-phosphate <=> Thyminose + ATP | cytosol | 2.7.1.15 | mbj:KQ51_01759 or ccap:AES38_01365 or phei:NCTC12003_01174 or pac:PPA1211 or pach:PAGK_0016 | -
rxn34262_c: Phosphoglucomutase | Ribose 1-phosphate <=> alpha-D-Ribose 5-phosphate | cytosol | 5.4.2.2, 5.4.2.7 | salx:SALLE_v1c03860 or pac:PPA1105 or glo:Glov_1605 | -
rxn15633_c: D-glucose:ubiquinone oxidoreductase | Q + ALPHA-D-GLUCOSE <=> Gluconolactone + QH2 | cytosol | 1.1.5.2 | aswu:HUW51_08695 | -
rxn38115_c: 6-phosphoglucose dehydrogenase | NADP + beta-D-Glucose 6-phosphate <=> NADPH + H+ + 6-phospho-D-glucono-1-5-lactone | cytosol | 1.1.1.49 | pak:HMPREF0675_4630 | -
rxn19018_c: 6-Phosphogluconolactonase | 6-phospho-D-glucono-1-5-lactone + H2O <=> 6-Phospho-D-gluconate + H+ | cytosol | 3.1.1.31 | pak:HMPREF0675_4632 or psj:PSJM300_01070 or pak:HMPREF0675_4591 | -

Genes: pak:HMPREF0675_3411, pac:PPA0883, pac:PPA2324, pak:HMPREF0675_4661, pac:PPA2318, apv:Apar_0129, pac:PPA2299, pac:PPA1214, pac:PPA2045, pak:HMPREF0675_3492, mbj:KQ51_01759, ccap:AES38_01365, phei:NCTC12003_01174, pac:PPA1211, pach:PAGK_0016, salx:SALLE_v1c03860, pac:PPA1105, glo:Glov_1605, pak:HMPREF0675_4632, psj:PSJM300_01070, pak:HMPREF0675_4591, pak:HMPREF0675_5194, pak:HMPREF0675_3412, aswu:HUW51_08695, mkr:MKOR_00050, pak:HMPREF0675_4667, snu:SPNA45_01674, pak:HMPREF0675_4630, pak:HMPREF0675_4261, pac:PPA0531